One subsystem of blankName (saracardoso/Metabolic_Models), a genome-scale metabolic model of Homo sapiens: 27 reactions and 12 genes.

- GTP + H2O -> 6-[(1S,2R)-1,2-dihydroxy-3-triphosphooxypropyl]-7,8-dihydropterin + formate + H+ in the cytosol. MAR04160 (EC 3.5.4.16), encoded by GCH1. PMID 10727395. KEGG R00424; MetaNetX MNXR100453.
- 6-[(1S,2R)-1,2-dihydroxy-3-triphosphooxypropyl]-7,8-dihydropterin -> 6-pyruvoyltetrahydropterin + triphosphate in the cytosol. MAR04163 (EC 4.2.3.12), encoded by PTS. PMID 7493990. KEGG R04286; MetaNetX MNXR103331.
- 6-pyruvoyltetrahydropterin + 2 H+ + 2 NADPH <-> 2 NADP+ + tetrahydrobiopterin in the cytosol. MAR04165 (EC 1.1.1.153), encoded by SPR. KEGG R08208.
- dihydrobiopterin + H+ + NADPH <-> NADP+ + tetrahydrobiopterin in the cytosol. MAR04523 (EC 1.5.1.34), encoded by QDPR. PMID 7317032. KEGG R01794; MetaNetX MNXR105334, MNXR107173.
- O2 + tetrahydrobiopterin + tryptophan -> 5-hydroxy-L-tryptophan + dihydrobiopterin + H2O in the cytosol. L-Tryptophan, Tetrahydrobiopterin:Oxygen Oxidoreductase (5-Hydroxylating) (EC 1.14.16.4), encoded by TPH1 or TPH2. Closed in the default model.
- 5-methyl-THF + dihydrobiopterin -> 5,10-methylene-THF + H+ + tetrahydrobiopterin in the cytosol. MAR08740, no gene assigned. MetaNetX MNXR97459. Closed in the default model.
- 6-pyruvoyltetrahydropterin + H+ + NADPH -> 6-lactoyl-5,6,7,8-tetrahydropterin + NADP+ in the cytosol. MAR04166 (EC 1.1.1.153, 1.1.1.220), encoded by SPR. PMID 1883349, 2511841. KEGG R04285; MetaNetX MNXR105367. Closed in the default model.
- 6-lactoyl-5,6,7,8-tetrahydropterin + H+ + NADPH -> NADP+ + tetrahydrobiopterin in the cytosol. MAR04167 (EC 1.1.1.153), encoded by SPR. PMID 1883349. KEGG R01813; MetaNetX MNXR105336. Closed in the default model.
- 6-[(1S,2R)-1,2-dihydroxy-3-triphosphooxypropyl]-7,8-dihydropterin + 3 H2O -> dihydroneopterin + 2 H+ + 3 Pi in the cytosol. MAR04816 (EC 3.1.3.1), encoded by ALPL or ALPP or ALPG or ALPI. PMID 1730777. KEGG R04620; MetaNetX MNXR95665.
- 2,5-diamino-6-(5-triphosphoryl-3,4-trihydroxy-2-oxopentyl)-amino-4-oxopyrimidine <-> 6-[(1S,2R)-1,2-dihydroxy-3-triphosphooxypropyl]-7,8-dihydropterin + H2O in the cytosol. MAR04817 (EC 3.5.4.16), encoded by GCH1. PMID 10727395. KEGG R04639; MetaNetX MNXR105370.
- 2,5-diaminopyrimidine nucleoside triphosphate + formate + H+ <-> formamidopyrimidine nucleoside triphosphate + H2O in the cytosol. MAR04833 (EC 3.5.4.16), encoded by GCH1. PMID 10727395. KEGG R05046; MetaNetX MNXR105382.
- GTP + H2O -> 6-[(1S,2R)-1,2-dihydroxy-3-triphosphooxypropyl]-7,8-dihydropterin + formate + H+ in the nucleus. MAR04162 (EC 3.5.4.16), encoded by GCH1. PMID 10727395. KEGG R00424; MetaNetX MNXR100453.
- 2,5-diamino-6-(5-triphosphoryl-3,4-trihydroxy-2-oxopentyl)-amino-4-oxopyrimidine <-> 6-[(1S,2R)-1,2-dihydroxy-3-triphosphooxypropyl]-7,8-dihydropterin + H2O in the nucleus. MAR04818 (EC 3.5.4.16), encoded by GCH1. PMID 10727395. KEGG R04639; MetaNetX MNXR105370.
- 6-[(1S,2R)-1,2-dihydroxy-3-triphosphooxypropyl]-7,8-dihydropterin -> 6-pyruvoyltetrahydropterin + triphosphate in the nucleus. MAR08738 (EC 4.2.3.12), encoded by PTS. KEGG R04286; MetaNetX MNXR103331.
- 6-pyruvoyltetrahydropterin + 2 H+ + 2 NADPH -> 2 NADP+ + tetrahydrobiopterin in the nucleus. MAR08739 (EC 1.1.1.153), encoded by SPR. KEGG R08208; MetaNetX MNXR104500.
- 2,5-diaminopyrimidine nucleoside triphosphate + formate + H+ <-> formamidopyrimidine nucleoside triphosphate + H2O in the nucleus. MAR04834 (EC 3.5.4.16), encoded by GCH1. PMID 10727395. KEGG R05046; MetaNetX MNXR105382.
- GTP + H2O -> formamidopyrimidine nucleoside triphosphate in the cytosol. MAR04169 (EC 3.5.4.16), encoded by GCH1. PMID 10727395. KEGG R00428; MetaNetX MNXR105308.
- GTP + H2O -> formamidopyrimidine nucleoside triphosphate in the nucleus. MAR04170 (EC 3.5.4.16), encoded by GCH1. PMID 10727395. KEGG R00428; MetaNetX MNXR105308.
- 4alpha-hydroxytetrahydrobiopterin <-> H2O + O2-4a-cyclic-tetrahydrobiopterin in the cytosol. MAR04539 (EC 4.2.1.96), encoded by PCBD2 or PCBD1. PMID 10727395, 8921004, 10727395, 10727395, 10727395. MetaNetX MNXR103536.
- O2-4a-cyclic-tetrahydrobiopterin <-> quinonoid dihydrobiopterin in the cytosol. MAR04541 (EC 4.2.1.96), encoded by PCBD2 or PCBD1. MetaNetX MNXR103715.
- 4alpha-hydroxytetrahydrobiopterin <-> H2O + quinonoid dihydrobiopterin in the cytosol. MAR04543 (EC 4.2.1.96), encoded by PCBD2 or PCBD1. PMID 1988938, 1355046, 10727395. KEGG R04734; MetaNetX MNXR103474.
- 4alpha-hydroxytetrahydrobiopterin <-> H2O + O2-4a-cyclic-tetrahydrobiopterin in the nucleus. MAR04540 (EC 4.2.1.96), encoded by PCBD2 or PCBD1. PMID 10727395, 8921004, 10727395, 10727395, 10727395. MetaNetX MNXR103536.
- O2-4a-cyclic-tetrahydrobiopterin <-> quinonoid dihydrobiopterin in the nucleus. MAR04542 (EC 4.2.1.96), encoded by PCBD2 or PCBD1. PMID 8921004. MetaNetX MNXR103715.
- 4alpha-hydroxytetrahydrobiopterin <-> H2O + quinonoid dihydrobiopterin in the nucleus. MAR04544 (EC 4.2.1.96), encoded by PCBD2 or PCBD1. PMID 1988938, 1355046, 10727395. KEGG R04734; MetaNetX MNXR103474.
- 2,5-diamino-6-(5-triphosphoryl-3,4-trihydroxy-2-oxopentyl)-amino-4-oxopyrimidine <-> 2,5-diaminopyrimidine nucleoside triphosphate in the cytosol. MAR04835 (EC 3.5.4.16), encoded by GCH1. PMID 10727395. KEGG R05048; MetaNetX MNXR105383.
- 2,5-diamino-6-(5-triphosphoryl-3,4-trihydroxy-2-oxopentyl)-amino-4-oxopyrimidine <-> 2,5-diaminopyrimidine nucleoside triphosphate in the nucleus. MAR04836 (EC 3.5.4.16), encoded by GCH1. PMID 10727395. KEGG R05048; MetaNetX MNXR105383.
- 4alpha-hydroxytetrahydrobiopterin -> dihydrobiopterin + H2O in the cytosol. MAR08538 (EC 4.2.1.96), encoded by PCBD2 or PCBD1. KEGG R04734; MetaNetX MNXR104802.

Subsystem: Biopterin metabolism